TFA model of The Consensus Genome-Scale Metabolic Model of Yeast (SchubertP/DeleteriousGenes): Fructose and mannose metabolism
Organism: Saccharomyces cerevisiae S288C
15 reactions and 14 genes.

1. fructose-1-phosphate kinase (FRUK), EC 2.7.1.56
   ATP + D-fructose 1-phosphate → ADP + D-fructose 1,6-bisphosphate + H+ + flux forward coupling for R_FRUK  (cytoplasm)

2. ATP:D-fructose-6-phosphate 2-phosphotransferase (PFK26_1), EC 2.7.1.105, 3.1.3.46
   ATP + beta-D-Fructose 6-phosphate → ADP + beta-D-fructose 2,6-bisphosphate + H+ + flux forward coupling for R_PFK26_1  (cytoplasm)
   Genes: YLR345W
   KEGG R02732; MetaNetX MNXR102508

3. fructose-2,6-bisphosphate 2-phosphatase (FBP26), EC 3.1.3.46
   beta-D-fructose 2,6-bisphosphate + H2O → D-fructose 6-phosphate + phosphate + flux forward coupling for R_FBP26  (cytoplasm)
   Genes: FBP26 or YLR345W
   KEGG R00763; MetaNetX MNXR106671

4. 6-phosphofructo-2-kinase (PFK26), EC 2.7.1.105
   ATP + D-fructose 6-phosphate → ADP + beta-D-fructose 2,6-bisphosphate + H+ + flux forward coupling for R_PFK26  (cytoplasm)
   Genes: PFK26 or PFK27
   MetaNetX MNXR124534

5. mannose-6-phosphate isomerase (rev) (MAN6PI_REV), EC 5.3.1.8
   D-fructose 6-phosphate → D-mannose 6-phosphate + flux reverse coupling for R_MAN6PI  (cytoplasm)
   Genes: PMI40
   KEGG R00772; MetaNetX MNXR106679

6. mannose-6-phosphate isomerase (MAN6PI), EC 5.3.1.8
   D-mannose 6-phosphate → D-fructose 6-phosphate + flux forward coupling for R_MAN6PI  (cytoplasm)
   Genes: PMI40
   KEGG R00772; MetaNetX MNXR106679

7. phosphomannomutase (rev) (PMANM_REV), EC 5.4.2.8
   D-mannose 6-phosphate → D-mannose 1-phosphate + flux reverse coupling for R_PMANM  (cytoplasm)
   Genes: SEC53
   KEGG R01818; MetaNetX MNXR101729

8. mannose-1-phosphate guanylyltransferase (MAN1PT), EC 2.7.7.13
   D-mannose 1-phosphate + GTP + H+ → diphosphate + GDP-alpha-D-mannose  (cytoplasm)
   Genes: PSA1
   KEGG R00885; MetaNetX MNXR101375

9. phosphomannomutase (PMANM), EC 5.4.2.8
   D-mannose 1-phosphate → D-mannose 6-phosphate + flux forward coupling for R_PMANM  (cytoplasm)
   Genes: SEC53
   KEGG R01818; MetaNetX MNXR101729

10. D-sorbitol dehydrogenase (D-fructose producing) (SBTD_D2), EC 1.1.1.14
   D-glucitol + NAD → D-fructose + H+ + NADH + flux forward coupling for R_SBTD_D2  (cytoplasm)
   Genes: SOR2 or SOR1
   KEGG R00875; MetaNetX MNXR104283

11. D-Mannitol:NAD+ 2-oxidoreductase (rev) (MNLDH2_REV), EC 1.1.1.-
   D-fructose + H+ + NADH → NAD + Mannitol + flux reverse coupling for R_MNLDH2  (cytoplasm)
   Genes: DSF1 or MAN2
   KEGG R00868; MetaNetX MNXR101675

12. D-Mannitol:NAD+ 2-oxidoreductase (MNLDH2), EC 1.1.1.-
   NAD + Mannitol → D-fructose + H+ + NADH + flux forward coupling for R_MNLDH2  (cytoplasm)
   Genes: DSF1 or MAN2
   KEGG R00868; MetaNetX MNXR101675

13. L-sorbitol dehydrogenase (L-sorbose-producing) (SBTD_L), EC 1.1.1.14
   L-glucitol + NAD → H+ + L-sorbose + NADH + flux forward coupling for R_SBTD_L  (cytoplasm)
   Genes: SOR1
   MetaNetX MNXR104284

14. 2-O-(6-phospho-alpha-D-mannosyl)-D-glycerate 6-phosphomannohydrolase (r_4245), EC 3.2.1.24
   H2O + 2-O-(6-phospho-alpha-D-mannosyl)-D-glycerate → D-mannose 6-phosphate + D-Glycerate  (vacuole)
   Genes: AMS1
   KEGG R09645; MetaNetX MNXR101397

15. D-glyceraldehyde kinase (r_4748), EC 2.7.1.28
   ATP + D-glyceraldehyde → ADP + glyceraldehyde 3-phosphate + H+ + flux forward coupling for R_r_4748  (cytoplasm)
   Genes: DAK2 or DAK1
   Rhea 13941; KEGG R01059; MetaNetX MNXR146589

Genes: FBP26, YLR345W, PSA1, PMI40, DSF1, MAN2, PFK26, PFK27, SEC53, SOR2, SOR1, AMS1, DAK2, DAK1